One subsystem of EMBL GEMs Ruthenibacterium lactatiformans 585 1, a genome-scale metabolic model of Ruthenibacterium lactatiformans 585 1: 60 reactions and 35 genes.
The model file names no subsystems; reactions are grouped by the subsystem or pathway that their identifiers have in BiGG, VMH, KEGG or MetaCyc, so a group may be only a fragment of its pathway.

- 2 D-Alanine + ATP <-> ADP + D-Alanyl-D-alanine + H+ + Phosphate in the cytosol. D-alanine-D-alanine ligase (reversible) (EC 6.3.2.4), encoded by TQ39_RS10705 [WP_050005512_1].
- D-Alanyl-D-alanine + ATP + UDP-N-acetylmuramoyl-L-alanyl-D-gamma-glutamyl-meso-2,6-diaminopimelate -> ADP + H+ + Phosphate + UDP-N-acetylmuramoyl-L-alanyl-D-glutamyl-meso-2,6-diaminopimeloyl-D-alanyl-D-alanine in the cytosol. UDP-N-acetylmuramoyl-L-alanyl-D-glutamyl-meso-2,6-diaminopimeloyl-D-alanyl-D-alanine synthetase (EC 6.3.2.10), encoded by TQ39_RS16455 [WP_009324338_1].
- Undecaprenyl phosphate + UDP-N-acetylmuramoyl-L-alanyl-D-glutamyl-meso-2,6-diaminopimeloyl-D-alanyl-D-alanine -> Undecaprenyl-diphospho-N-acetylmuramoyl-L-alanyl-D-glutamyl-meso-2,6-diaminopimeloyl-D-alanyl-D-alanine + UMP in the cytosol. Phospho-N-acetylmuramoyl-pentapeptide-transferase (meso-2,6-diaminopimelate) (EC 2.7.8.13), encoded by mraY [WP_009324339_1].
- UDP-N-acetyl-D-glucosamine + Undecaprenyl-diphospho-N-acetylmuramoyl-L-alanyl-D-glutamyl-meso-2,6-diaminopimeloyl-D-alanyl-D-alanine -> H+ + Undecaprenyl-diphospho-N-acetylmuramoyl-(N-acetylglucosamine)-L-ala-D-glu-meso-2,6-diaminopimeloyl-D-ala-D-ala + UDP in the cytosol. UDP-N-acetylglucosamine-N-acetylmuramyl-(pentapeptide)pyrophosphoryl-undecaprenol N-acetylglucosamine transferase (EC 2.4.1.227), encoded by murG [WP_009324341_1].
- ATP [cytosol] + CoA [cytosol] + H+ [periplasm] + Tetradecenoate (n-C14:1) [periplasm] -> AMP [cytosol] + H+ [cytosol] + Diphosphate [cytosol] + Tetradecenoyl-CoA (n-C14:1CoA) [cytosol]. Fatty-acid-CoA ligase (tetradecenoate transport via vectoral Co-A coupling), no gene assigned.
- H2O + Tetradecenoyl-CoA (n-C14:1CoA) -> CoA + H+ + Tetradecenoate (n-C14:1) in the cytosol. Fatty-acid-CoA thioesterase (tetradecenoate), no gene assigned.
- Acyl carrier protein + ATP + Tetradecenoate (n-C14:1) -> AMP + Diphosphate + Cis-tetradec-7-enoyl-[acyl-carrier protein] (n-C14:1) in the cytosol. Acyl-[acyl-carrier-protein] synthetase  (n-C14:1) (EC 6.2.1.20), no gene assigned.
- H+ + Malonyl-[acyl-carrier protein] + Cis-tetradec-7-enoyl-[acyl-carrier protein] (n-C14:1) -> 3-oxo-cis-palm-9-eoyl-[acyl-carrier protein] + Acyl carrier protein + CO2 in the cytosol. 3-oxoacyl-[acyl-carrier-protein] synthase (n-C16:1) (EC 2.3.1.41), no gene assigned.
- 3-oxo-cis-palm-9-eoyl-[acyl-carrier protein] + H+ + NADPH -> (R)-3-hydroxy-cis-palm-9-eoyl-[acyl-carrier protein] + NADP+ in the cytosol. 3-oxoacyl-[acyl-carrier-protein] reductase (n-C16:1) (EC 1.1.1.100), encoded by ymfI [WP_009322095_1] or TQ39_RS14320 [WP_009322437_1] or TQ39_RS15020 [WP_050006129_1].
- (R)-3-hydroxy-cis-palm-9-eoyl-[acyl-carrier protein] -> H2O + Trans-3-cis-9-palmitoleoyl-[acyl-carrier protein] in the cytosol. 3-hydroxyacyl-[acyl-carrier-protein] dehydratase (n-C16:1) (EC 4.2.1.61), no gene assigned.
- H+ + NADH + Trans-3-cis-9-palmitoleoyl-[acyl-carrier protein] -> Cis-hexadec-9-enoyl-[acyl-carrier protein] (n-C16:1) + NAD+ in the cytosol. Enoyl-[acyl-carrier-protein] reductase (NADH) (n-C16:1) (EC 1.3.1.9), no gene assigned.
- H+ + Cis-hexadec-9-enoyl-[acyl-carrier protein] (n-C16:1) + Malonyl-[acyl-carrier protein] -> 3-oxo-cis-vacc-11-enoyl-[acyl-carrier protein] + Acyl carrier protein + CO2 in the cytosol. 3-oxoacyl-[acyl-carrier-protein] synthase (n-C18:1) (EC 2.3.1.179), no gene assigned.
- 3-oxo-cis-vacc-11-enoyl-[acyl-carrier protein] + H+ + NADPH -> (R)-3-hydroxy-cis-vacc-11-enoyl-[acyl-carrier protein] + NADP+ in the cytosol. 3-oxoacyl-[acyl-carrier-protein] reductase (n-C18:1) (EC 1.1.1.100), encoded by ymfI [WP_009322095_1] or TQ39_RS14320 [WP_009322437_1] or TQ39_RS15020 [WP_050006129_1].
- (R)-3-hydroxy-cis-vacc-11-enoyl-[acyl-carrier protein] -> H2O + Trans-3-cis-11-vacceoyl-[acyl-carrier protein] in the cytosol. 3-hydroxyacyl-[acyl-carrier-protein] dehydratase (n-C18:1) (EC 4.2.1.61), no gene assigned.
- H+ + NADPH + Trans-3-cis-11-vacceoyl-[acyl-carrier protein] -> NADP+ + Cis-octadec-11-enoyl-[acyl-carrier protein] (n-C18:1) in the cytosol. Enoyl-[acyl-carrier-protein] reductase (NADPH) (n-C18:1) (EC 1.3.1.10), no gene assigned.
- Acyl carrier protein + ATP + Tetradecanoate (n-C14:0) -> AMP + Myristoyl-ACP (n-C14:0ACP) + Diphosphate in the cytosol. Acyl-[acyl-carrier-protein] synthetase (n-C14:0) (EC 6.2.1.20), no gene assigned.
- Acyl carrier protein + ATP + Hexadecanoate (n-C16:0) -> AMP + Palmitoyl-ACP (n-C16:0ACP) + Diphosphate in the cytosol. Acyl-[acyl-carrier-protein] synthetase  (n-C16:0) (EC 6.2.1.20), no gene assigned.
- Acyl carrier protein + ATP + Hexadecenoate (n-C16:1) -> AMP + Cis-hexadec-9-enoyl-[acyl-carrier protein] (n-C16:1) + Diphosphate in the cytosol. Acyl-[acyl-carrier-protein] synthetase  (n-C16:1), no gene assigned.
- Acyl carrier protein + ATP + Octadecanoate (n-C18:0) -> AMP + Octadecanoyl-ACP (n-C18:0ACP) + Diphosphate in the cytosol. Acyl-[acyl-carrier-protein] synthetase  (n-C18:0) (EC 6.2.1.20), no gene assigned.
- Acyl carrier protein + ATP + Dodecanoate (n-C12:0) -> AMP + Dodecanoyl-ACP (n-C12:0ACP) + Diphosphate in the cytosol. Acyl-[acyl-carrier-protein] synthetase  (n-C12:0) (EC 6.2.1.), no gene assigned.
- ATP [cytosol] + CoA [cytosol] + H+ [periplasm] + Hexadecenoate (n-C16:1) [periplasm] -> AMP [cytosol] + H+ [cytosol] + Hexadecenoyl-CoA (n-C16:1CoA) [cytosol] + Diphosphate [cytosol]. Fatty-acid-CoA ligase (hexadecenoate transport via vectoral Co-A coupling), no gene assigned.
- H2O + Hexadecenoyl-CoA (n-C16:1CoA) -> CoA + H+ + Hexadecenoate (n-C16:1) in the cytosol. Fatty-acid-CoA thioesterase (hexadecenoate), no gene assigned.
- Acetyl-CoA + D-Glucosamine 1-phosphate -> N-Acetyl-D-glucosamine 1-phosphate + CoA + H+ in the cytosol. Glucosamine-1-phosphate N-acetyltransferase (EC 2.3.1.157), encoded by TQ39_RS06925 [WP_009324850_1].
- N-Acetyl-D-glucosamine 1-phosphate + H+ + UTP -> Diphosphate + UDP-N-acetyl-D-glucosamine in the cytosol. UDP-N-acetylglucosamine diphosphorylase (EC 2.7.7.23), encoded by TQ39_RS06925 [WP_009324850_1].
- Phosphoenolpyruvate + UDP-N-acetyl-D-glucosamine -> Phosphate + UDP-N-acetyl-3-O-(1-carboxyvinyl)-D-glucosamine in the cytosol. UDP-N-acetylglucosamine 1-carboxyvinyltransferase (EC 2.5.1.7), encoded by TQ39_RS02375 [WP_009326006_1] or murA [WP_050006345_1].
- H+ + NADPH + UDP-N-acetyl-3-O-(1-carboxyvinyl)-D-glucosamine -> NADP+ + UDP-N-acetylmuramate in the cytosol. UDP-N-acetylenolpyruvoylglucosamine reductase (EC 1.3.1.98), encoded by murB [WP_050004247_1].
- L-Alanine + ATP + UDP-N-acetylmuramate -> ADP + H+ + Phosphate + UDP-N-acetylmuramoyl-L-alanine in the cytosol. UDP-N-acetylmuramoyl-L-alanine synthetase (EC 6.3.2.8), encoded by murC [WP_050004847_1].
- ATP + D-Glutamate + UDP-N-acetylmuramoyl-L-alanine -> ADP + H+ + Phosphate + UDP-N-acetylmuramoyl-L-alanyl-D-glutamate in the cytosol. UDP-N-acetylmuramoyl-L-alanyl-D-glutamate synthetase (EC 6.3.2.9), encoded by murD [WP_050004921_1].
- Meso-2,6-Diaminoheptanedioate + ATP + UDP-N-acetylmuramoyl-L-alanyl-D-glutamate -> ADP + H+ + Phosphate + UDP-N-acetylmuramoyl-L-alanyl-D-gamma-glutamyl-meso-2,6-diaminopimelate in the cytosol. UDP-N-acetylmuramoyl-L-alanyl-D-glutamyl-meso-2,6-diaminopimelate synthetase (EC 6.3.2.13), encoded by TQ39_RS16450 [WP_050006342_1].
- CTP + D-Glucose 1-phosphate + H+ <-> Diphosphate + CDP-glucose in the cytosol. Alpha-D-glucose cytidylyltransferase (EC 2.7.7.33), encoded by rfbF [WP_050005918_1].
- CDP-glucose -> H2O + CDP-4-dehydro-6-deoxy-D-glucose in the cytosol. CDP glucose 4 6 dehydratase (EC 4.2.1.45), no gene assigned.
- H+ + NADH + CDP-4-dehydro-6-deoxy-D-glucose -> H2O + NAD+ + CDP-4-dehydro-3-6-dideoxy-D-glucose in the cytosol. CDP 4 dehydro 6 deoxyglucose reductase, no gene assigned.
- H+ + NADH + CDP-4-dehydro-3-6-dideoxy-D-glucose -> NAD+ + CDP-abequose in the cytosol. CDP abequose synthase, no gene assigned.
- CDP-abequose + Undecaprenyl diphosphate galactose-rhamnose-mannose -> CDP + H+ + Undecaprenyl diphosphate galactose-rhamnose-mannose-abequose in the cytosol. Abequosyl transferase, no gene assigned.
- Acetyl-CoA + Undecaprenyl diphosphate galactose-rhamnose-mannose-abequose -> CoA + Undecaprenyl diphosphate galactose-rhamnose-mannose-abequose-acetyl in the cytosol. O-antigen Acetyl-Transferase, no gene assigned.
- DTTP + D-Glucose 1-phosphate + H+ -> DTDPglucose + Diphosphate in the cytosol. Glucose-1-phosphate thymidylyltransferase (EC 2.7.7.24), encoded by rfbA [WP_009325325_1] or rfbF [WP_050005918_1] or WP_082052304.1.
- DTDPglucose -> DTDP-4-dehydro-6-deoxy-D-glucose + H2O in the cytosol. DTDPglucose 4,6-dehydratase (EC 4.2.1.46), encoded by TQ39_RS04265 [WP_009325020_1] or TQ39_RS13575 [WP_009325525_1] or rfbB [WP_050005675_1] or TQ39_RS15540 [WP_050006222_1].
- DTDP-4-dehydro-6-deoxy-D-glucose -> DTDP-4-dehydro-6-deoxy-L-mannose in the cytosol. DTDP-4-dehydrorhamnose 3,5-epimerase (EC 5.1.3.13), encoded by rfbC [WP_040910399_1].
- DTDP-4-dehydro-6-deoxy-L-mannose + H+ + NADPH -> DTDP-L-rhamnose + NADP+ in the cytosol. DTDP-4-dehydrorhamnose reductase (EC 1.1.1.133), encoded by rfbD [WP_009325324_1].
- DTDP-L-rhamnose + Undecaprenyl diphosphate galactose -> DTDP + H+ + Undecaprenyl diphosphate galactose-rhamnose in the cytosol. Rhamnosyl transferase, no gene assigned.
- GDP-D-mannose + Undecaprenyl diphosphate galactose-rhamnose -> GDP + H+ + Undecaprenyl diphosphate galactose-rhamnose-mannose in the cytosol. Mannosyl transferase, no gene assigned.
- D-Glucose 1-phosphate + H+ + UTP -> Diphosphate + UDPglucose in the cytosol. UTP-glucose-1-phosphate uridylyltransferase (irreversible) (EC 2.7.7.9), encoded by galU [WP_050004957_1].
- H2O + 2 NAD+ + UDPglucose -> 3 H+ + 2 NADH + UDP-D-glucuronate in the cytosol. UDPglucose 6-dehydrogenase (EC 1.1.1.22), encoded by TQ39_RS07615 [WP_050005112_1].
- D-Fructose 6-phosphate + L-Glutamine -> D-Glucosamine 6-phosphate + L-Glutamate in the cytosol. Glutamine-fructose-6-phosphate transaminase (EC 2.6.1.16), encoded by glmS [WP_050005220_1] or TQ39_RS14855 [WP_050006099_1].
- D-Glucosamine 1-phosphate <-> D-Glucosamine 6-phosphate in the cytosol. Phosphoglucosamine mutase (EC 5.4.2.10), encoded by glmM [WP_050005903_1].
- D-Glutamate <-> L-Glutamate in the cytosol. Glutamate racemase (EC 5.1.1.3), encoded by cuyB [WP_050005172_1] or murI [WP_050005513_1].
- H2O + Two linked disacharide pentapeptide and tripeptide murein units (uncrosslinked, middle of chain) -> D-Alanine + Two linked disacharide tetrapeptide and tripeptide murein units (uncrosslinked, middle of chain) in the extracellular space. Murein D,D-carboxypeptidase (murein5p3p) (periplasm) (EC 3.4.16.4), encoded by WP_050004846.1 or TQ39_RS11440 [WP_050005612_1].
- H2O + 1D-myo-Inositol 1-phosphate -> Myo-Inositol + Phosphate in the cytosol. Myo-inositol 1-phosphatase (EC 3.1.3.25), encoded by TQ39_RS02145 [WP_050004402_1].
- 2 Undecaprenyl-diphospho-N-acetylmuramoyl-(N-acetylglucosamine)-L-ala-D-glu-meso-2,6-diaminopimeloyl-D-ala-D-ala -> 2 H+ + Two linked disacharide pentapeptide murein units (uncrosslinked, middle of chain) + 2 Undecaprenyl diphosphate in the extracellular space. Murein polymerizing transglycosylase, encoded by TQ39_RS04315 [WP_050004693_1].
- Two linked disacharide pentapeptide murein units (uncrosslinked, middle of chain) -> D-Alanine + Two disacharide linked murein units, pentapeptide crosslinked tetrapeptide (A2pm->D-ala) (middle of chain) in the extracellular space. Murein crosslinking transpeptidase 1A:(A2pm->D-ala) (periplasm), encoded by TQ39_RS04315 [WP_050004693_1].
- H2O + Two disacharide linked murein units, pentapeptide crosslinked tetrapeptide (A2pm->D-ala) (middle of chain) -> D-Alanine + Two disacharide linked murein units, tetrapeptide corsslinked tetrapeptide (A2pm->D-ala) (middle of chain) in the extracellular space. Murein D,D-carboxypeptidase (murein5px4p) (periplasm) (EC 3.4.16.4), encoded by WP_050004846.1 or TQ39_RS11440 [WP_050005612_1].
- Two linked disacharide pentapeptide murein units (uncrosslinked, middle of chain) -> D-Alanyl-D-alanine + Two disacharide linked murein units, pentapeptide corsslinked tripeptide (A2pm->A2pm) (middle of chain) in the extracellular space. Murein crosslinking transpeptidase 1B:(A2pm->A2pm) (periplasm), encoded by TQ39_RS04315 [WP_050004693_1].
- H2O + Two linked disacharide pentapeptide murein units (uncrosslinked, middle of chain) -> D-Alanine + Two linked disacharide pentapeptide and tetrapeptide murein units (uncrosslinked, middle of chain) in the extracellular space. Murein D,D-carboxypeptidase (murein5p5p) (periplasm) (EC 3.4.16.4), encoded by WP_050004846.1 or TQ39_RS11440 [WP_050005612_1].
- H2O + Two linked disacharide pentapeptide and tetrapeptide murein units (uncrosslinked, middle of chain) -> D-Alanine + Two linked disacharide tetrapeptide murein units (uncrosslinked, middle of chain) in the extracellular space. Murein D,D-carboxypeptidase (murein5p4p) (periplasm) (EC 3.4.16.4), encoded by WP_050004846.1 or TQ39_RS11440 [WP_050005612_1].
- Two linked disacharide pentapeptide murein units (uncrosslinked, middle of chain) + Undecaprenyl-diphospho-N-acetylmuramoyl-(N-acetylglucosamine)-L-ala-D-glu-meso-2,6-diaminopimeloyl-D-ala-D-ala -> H+ + Three linked disacharide pentapeptide murein units (uncrosslinked, middle of chain) + Undecaprenyl diphosphate in the extracellular space. Murein polymerizing transglycosylase 2 (three linked units), encoded by TQ39_RS04315 [WP_050004693_1].
- Three linked disacharide pentapeptide murein units (uncrosslinked, middle of chain) -> 2 D-Alanine + Three disacharide linked murein units (pentapeptide crosslinked tetrapeptide (A2pm->D-ala) tetrapeptide corsslinked tetrapeptide (A2pm->D-ala)) (middle of chain) in the extracellular space. Murein crosslinking transpeptidase 1A:(A2pm->D-ala) (periplasm), encoded by TQ39_RS04315 [WP_050004693_1].
- H2O + Three disacharide linked murein units (pentapeptide crosslinked tetrapeptide (A2pm->D-ala) tetrapeptide corsslinked tetrapeptide (A2pm->D-ala)) (middle of chain) -> D-Alanine + Three disacharide linked murein units (tetrapeptide crosslinked tetrapeptide (A2pm->D-ala) & tetrapeptide corsslinked tetrapeptide (A2pm->D-ala)) (middle of chain) in the extracellular space. Murein D,D-carboxypeptidase (murein5px4px4p) (periplasm) (EC 3.4.16.4), encoded by WP_050004846.1 or TQ39_RS11440 [WP_050005612_1].
- H2O + Undecaprenyl diphosphate -> H+ + Phosphate + Undecaprenyl phosphate in the extracellular space. Undecaprenyl-diphosphatase (periplasm), encoded by TQ39_RS17000 [WP_050006412_1].
- H2O + Undecaprenyl diphosphate -> H+ + Phosphate + Undecaprenyl phosphate in the cytosol. Undecaprenyl-diphosphatase, encoded by TQ39_RS17000 [WP_050006412_1].
- 2 H+ + Undecaprenyl phosphate + UDPgalactose -> UMP + Undecaprenyl diphosphate galactose in the cytosol. Undecaprenol-phosphate galactosephosphotransferase, no gene assigned.

Genes: ymfI, TQ39_RS14320, TQ39_RS15020, TQ39_RS10705, TQ39_RS06925, rfbF, rfbA, WP_082052304.1, galU, glmS, TQ39_RS14855, cuyB, murI, TQ39_RS04315, WP_050004846.1, TQ39_RS11440, TQ39_RS02145, mraY, glmM, rfbC, rfbD, TQ39_RS04265, TQ39_RS13575, rfbB, TQ39_RS15540, TQ39_RS16450, TQ39_RS02375, murA, murG, murD, murC, murB, TQ39_RS17000, TQ39_RS07615, TQ39_RS16455

Subsystem: Cell Envelope Biosynthesis